One subsystem of SRR9222068.asm1 (Gibbons-Lab/2021_microbiome_course_data), a genome-scale metabolic model of an organism or community that the file does not name: 6 reactions and 3 genes.
The model file names no subsystems; reactions are grouped by the subsystem or pathway that their identifiers have in BiGG, VMH, KEGG or MetaCyc, so a group may be only a fragment of its pathway.

- 2-C-methyl-D-erythritol 2,4-cyclodiphosphate + 2 Reduced ferredoxin => 2 Oxidized ferredoxin + H2O + Hmbpp c in the cytosol. HMEDS, encoded by k79_104_34.
- 2 H+ + Hmbpp c + NADH => H2O + Isopentenyl diphosphate + NAD+ in the cytosol. HMEDR, no gene assigned.
- Farnesyl diphosphate + 7 Isopentenyl diphosphate => All trans Decaprenyl diphosphate + 7 Diphosphate in the cytosol. Decaprenyl synthase (EC 2.5.1.91), encoded by k79_146_2 or k79_72_14.
- All trans Decaprenyl diphosphate + Isopentenyl diphosphate + H+ => Diphosphate + Undecaprenyl diphosphate in the cytosol. Undecaprenyl-diphosphate synthase, encoded by k79_72_14.
- Geranylgeranyl diphosphate + 7 Isopentenyl diphosphate + H+ => 7 Diphosphate + Undecaprenyl diphosphate in the cytosol. IPDPUDCT, encoded by k79_72_14.
- 2-C-methyl-D-erythritol 2,4-cyclodiphosphate + H+ => 1-hydroxy-2-methyl-2-(E)-butenyl 4-diphosphate + H2O in the cytosol. 2C-methyl-D-erythritol 2,4 cyclodiphosphate dehydratase, encoded by k79_104_34.

Subsystem: Polyprenyl Metabolism